One subsystem of Path2Models BMID000000140438, a genome-scale metabolic model of Paenibacillus polymyxa (strain SC2): 1 reaction and 1 gene.
The model assigns no subsystems; reactions are grouped by the KEGG pathway of their KEGG reaction, so a group may be only a fragment of its pathway. Arrows are two-way because the pipeline did not curate directions.

1. phosphoenolpyruvate:D-arabinose-5-phosphate C-(1-carboxyvinyl)transferase (phosphate-hydrolysing, 2-carboxy-2-oxoethyl-forming), EC 2.5.1.55, 4.1.2.16
   D-arabinose 5-phosphate + H2O + phosphoenolpyruvate <-> 8-phosphonato-3-deoxy-D-manno-oct-2-ulosonate(3-) + phosphate  (intracellular)
   Genes: MetaCyc_GBY1_5291_MONOMER

Subsystem: Lipopolysaccharide biosynthesis